Heme synthesis in Bacillus cereus VD136
Subsystem of AGORA2 Bacillus cereus VD136, a genome-scale metabolic model of Bacillus cereus VD136, version 2.01. It holds 10 reactions and 14 genes.

reaction | equation | compartment | EC | gene rule | PMID
glutamate-1-semialdehyde aminotransferase | L-Glutamate 1-semialdehyde ⇌ 5-Amino-4-oxopentanoate | cytosol | 5.4.3.8 | IIW_RS03770 or IIW_RS22570 | -
Porphobilinogen Synthase | 2 5-Amino-4-oxopentanoate → 2 H2O + H+ + Porphobilinogen | cytosol | 4.2.1.24 | IIW_RS22575 | -
Hydroxymethylbilane Synthase | H2O + 4 Porphobilinogen → Hydroxymethylbilane + 4 Ammonium | cytosol | 2.5.1.61, 4.3.1.8 | IIW_RS22585 | -
Uroporphyrinogen-Iii Synthase | Hydroxymethylbilane → H2O + Uroporphyrinogen III | cytosol | 4.2.1.75 | IIW_RS25760 or IIW_RS22580 | -
Uroporphyrinogen Decarboxylase (Uroporphyrinogen Iii) | 4 H+ + Uroporphyrinogen III → 4 CO2 + Coproporphyrinogen III | cytosol | 4.1.1.37 | IIW_RS07570 | -
Coproporphyrinogen Oxidase (O2 Required) | Coproporphyrinogen III + 2 H+ + O2 → 2 CO2 + 2 H2O + Protoporphyrinogen IX | cytosol | 1.3.3.3 | IIW_RS21885 | -
protoporphyrin hydrolase | 3 O2 + 2 Protoporphyrinogen IX → 6 H2O + 2 Protoporphyrin | cytosol | 1.3.3.4 | IIW_RS07580 or IIW_RS13730 | -
Ferrochelatase, Cytosol | Fe2+ + Protoporphyrin → 2 H+ + Protoheme | cytosol | - | IIW_RS07575 or IIW_RS07915 | -
Heme O synthase | Farnesyl diphosphate + H2O + Protoheme → Heme O + Diphosphate | cytosol | 2.5.1.- | IIW_RS20035 or IIW_RS11070 | -
uroporphyrinogen decarboxylase (uroporphyrinogen I) | UroporphyrinogenI + 4 H+ → 4 CO2 + Coproporphyrinogen I | cytosol | 4.1.1.37 | IIW_RS07570 | -